Citrate cycle (TCA cycle) in an organism or community that the file does not name
Subsystem of 2014_12_1_keggIDs_in_common (marichards/methanococcus), a genome-scale metabolic model of an organism or community that the file does not name. It holds 7 reactions and 8 genes.
The model file names no subsystems; reactions are grouped by the subsystem or pathway that their identifiers have in BiGG, VMH, KEGG or MetaCyc, so a group may be only a fragment of its pathway.

- CoA + Succinate + ATP <-> Phosphate + ADP + Succinyl-CoA in the cytosol. Succinate:CoA ligase (ADP-forming) (EC 6.2.1.4, 6.2.1.5), encoded by mmp1105 and mmp0955.
- ATP + H2CO3 + Pyruvate -> H + Phosphate + Oxaloacetate + ADP in the cytosol. Pyruvate:carbon-dioxide ligase (ADP-forming) (EC 6.4.1.1), encoded by mmp0340 and mmp0341.
- H + Oxaloacetate + NADH -> L-Malate + NAD in the cytosol. (S)-malate:NAD+ oxidoreductase (EC 1.1.1.37), encoded by mmp0645.
- L-Malate <-> Fumarate + H2O in the cytosol. (S)-Malate hydro-lyase (EC 4.2.1.2), encoded by mmp0130 or mmp1548.
- H + CoA + Citrate <-> Acetyl-CoA + H2O + Oxaloacetate in the cytosol. Citrate oxaloacetate-lyase ((pro-3S)-CH2COO- -> acetyl-CoA) (EC 2.3.3.1, 2.3.3.3, 4.1.3.7), no gene assigned.
- Citrate <-> H2O + cis-Aconitate in the cytosol. Citrate hydrolase (EC 4.2.1.3, 4.2.1.4), encoded by mmp1480.
- H2O + cis-Aconitate <-> D-threo-Isocitrate in the cytosol. Isocitrate hydrolase (EC 4.2.1.3), encoded by mmp1480.

Genes: mmp0645, mmp0130, mmp1548, mmp1105, mmp0955, mmp0340, mmp0341, mmp1480